One subsystem of Path2Models BMID000000140441, a genome-scale metabolic model of Chlamydophila caviae (strain GPIC): 8 reactions and 4 genes.
The model assigns no subsystems; reactions are grouped by the KEGG pathway of their KEGG reaction, so a group may be only a fragment of its pathway. Arrows are two-way because the pipeline did not curate directions.

1. R02339, EC 1.14.16.-
   H2O + indoxyl + NADP(+) ⇌ H(+) + indole + dioxygen + NADPH  (intracellular)
   Genes: CCA00716

2. 3-Hydroxyanthranilate:oxygen 3,4-oxidoreductase (decyclizing), EC 1.13.11.6
   H(+) + cis,cis-2-amino-3-(3-oxoprop-1-enyl)but-2-enedioate ⇌ 3-hydroxyanthranilate + dioxygen  (intracellular)

3. 3-Hydroxy-L-kynurenine hydrolase, EC 3.7.1.3
   H2O + 3-hydroxy-L-kynurenine zwitterion ⇌ H(+) + L-alanine zwitterion + 3-hydroxyanthranilate  (intracellular)
   Genes: CCA00568 or MetaCyc_GH8L_589_MONOMER

4. Formylkynurenine hydrolase, EC 3.7.1.3
   H(+) + N-formylanthranilate + L-alanine zwitterion ⇌ N-formyl-L-kynurenine zwitterion + H2O  (intracellular)
   Genes: CCA00568

5. L-Kynurenine hydrolase, EC 3.7.1.3
   H2O + L-kynurenine zwitterion ⇌ H(+) + anthranilate + L-alanine zwitterion  (intracellular)
   Genes: CCA00568 or MetaCyc_GH8L_589_MONOMER

6. L-Kynurenine,NADPH:oxygen oxidoreductase (3-hydroxylating), EC 1.14.13.9
   H2O + NADP(+) + 3-hydroxy-L-kynurenine zwitterion ⇌ H(+) + L-kynurenine zwitterion + dioxygen + NADPH  (intracellular)

7. 2-oxoadipate dehydrogenase complex, EC 1.2.1.52, 1.2.4.2, 1.8.1.4, 2.3.1.61
   CoA + 2-oxoadipate(2-) + NAD(+) ⇌ NADH(2-) + CO(2) + glutaryl-CoA(5-)  (intracellular)
   Genes: CCA00420

8. R04293
   H2O + quinolinate(2-) ⇌ cis,cis-2-amino-3-(3-oxoprop-1-enyl)but-2-enedioate  (intracellular)

Subsystem: Tryptophan metabolism